Glycine, serine and threonine metabolism in Saccharomyces cerevisiae S288C
Subsystem of The Consensus Genome-Scale Metabolic Model of Yeast (hongzhonglu/digital_cell_course), a genome-scale metabolic model of Saccharomyces cerevisiae S288C. It holds 25 reactions and 21 genes.

reaction | equation | compartment | EC | gene rule | PMID
r_0215: aspartate kinase | ATP + L-aspartate => 4-phospho-L-aspartate + ADP | cytoplasm | 2.7.2.4 | HOM3 | 9315655
r_0219: aspartate-semialdehyde dehydrogenase | 4-phospho-L-aspartate + H+ + NADPH => L-aspartate 4-semialdehyde + NADP(+) + phosphate | cytoplasm | 1.2.1.11 | HOM2 | 2570346
r_0546: homoserine dehydrogenase (NADH) | H+ + L-aspartate 4-semialdehyde + NADH => L-homoserine + NAD | cytoplasm | 1.1.1.3 | HOM6 | 8500624, 11341914
r_0548: homoserine kinase | ATP + L-homoserine => ADP + H+ + O-phospho-L-homoserine | cytoplasm | 2.7.1.39 | THR1 | 8973190
r_1041: threonine synthase | H2O + O-phospho-L-homoserine => L-threonine + phosphate | cytoplasm | 4.2.3.1 | THR4 | 8082795
r_1040: threonine aldolase | L-threonine => acetaldehyde + L-glycine | cytoplasm | 4.1.2.48 | GLY1 | 9151955
r_0502: glycine hydroxymethyltransferase | L-serine + THF <=> 5,10-methylenetetrahydrofolate + H2O + L-glycine | cytoplasm | 2.1.2.1 | SHM2 | 8852837
r_0547: homoserine dehydrogenase (NADP) | H+ + L-aspartate 4-semialdehyde + NADPH => L-homoserine + NADP(+) | cytoplasm | 1.1.1.3 | HOM6 | 8500624
r_0676: L-allo-threonine dehydrogenase | L-allothreonine + NADP(+) <=> H+ + L-2-amino-3-oxobutanoate + NADPH | cytoplasm | 1.1.1.381 | ORA1 | 12535615
r_0500: glycine C-acetyltransferase | CoA + L-2-amino-3-oxobutanoate => acetyl-CoA + L-glycine | cytoplasm | - | - | 3086094
r_1872: L-2-amino-3-oxobutanoate decarboxylation (spontaneous) | H+ + L-2-amino-3-oxobutanoate => aminoacetone + CO2 | cytoplasm | - | - | -
r_0200: Aminoacetone:oxygen oxidoreductase(deaminating)(flavin-containing) | aminoacetone + H2O + oxygen => ammonium + hydrogen peroxide + methylglyoxal | cytoplasm | - | - | 3086094
r_0690: L-serine dehydrogenase | L-serine + NADP(+) => H+ + L-alpha-formylglycine + NADPH | cytoplasm | 1.1.1.381 | ORA1 | 12535615
r_0503: glycine hydroxymethyltransferase | L-serine + THF <=> 5,10-methylenetetrahydrofolate + H2O + L-glycine | mitochondrion | 2.1.2.1 | SHM1 | 22672422, 8852837
r_0501: glycine cleavage system | L-glycine + NAD + THF => 5,10-methylenetetrahydrofolate + ammonium + CO2 + NADH | mitochondrion | 1.4.4.2, 1.8.1.4, 2.1.2.10 | GCV3 and GCV1 and LPD1 and GCV2 | -
r_0505: glycine-cleavage complex (lipoamide) | dihydrolipoamide + NAD => H+ + lipoamide + NADH | mitochondrion | 1.2.4.2, 1.4.4.2, 1.8.1.4, 2.1.2.10, 2.3.1.61 | (GCV3 and GCV1 and LPD1 and GCV2) or (KGD2 and LPD1 and KGD1) | -
r_0675: L-allo-threonine aldolase | L-allothreonine => acetaldehyde + L-glycine | cytoplasm | 4.1.2.48 | GLY1 | 9151955
r_0693: L-threonine deaminase | L-threonine => 2-oxobutanoate + ammonium | mitochondrion | 4.3.1.19 | ILV1 | 3289762
r_0891: phosphoglycerate dehydrogenase | 3-phosphonato-D-glycerate(3-) + NAD => 3-phospho-hydroxypyruvate + H+ + NADH | cytoplasm | 1.1.1.399, 1.1.1.95 | SER3 or SER33 | 12525494
r_0918: phosphoserine transaminase | 3-phospho-hydroxypyruvate + L-glutamate => 2-oxoglutarate + 3-phospho-serine | cytoplasm | 2.6.1.52 | SER1 | 8017107
r_4570: phosphoglycerate dehydrogenase | NAD + 2-hydroxyglutarate <=> 2-oxoglutarate + H+ + NADH | cytoplasm | 1.1.1.95 | SER33 or SER3 | -
r_0917: phosphoserine phosphatase (L-serine) | 3-phospho-serine + H2O => L-serine + phosphate | cytoplasm | 3.1.3.3 | SER2 | 1326413
r_0309: cystathionine beta-synthase | L-homocysteine + L-serine => H2O + L-cystathionine | cytoplasm | 4.2.1.22 | CYS4 | 10766767
r_4344: acid phosphatase / phosphotransferase | H2O + O-phospho-L-threonine => L-threonine + phosphate | cytoplasm | 3.1.3.- | - | -
r_4407: D-O-Phosphoserine phosphohydrolase | H2O + O-phosphonatooxy-D-serine(2-) <=> phosphate + D-Serine | cytoplasm | 3.1.3.3 | - | -